Pathway: Biosynthesis of nucleotide sugars - Spirochaeta africana
KEGG pathway sfc01250
Organism: Spirochaeta africana (Prokaryotes > Bacteria > Spirochaetota > Spirochaeta)
Projected from a reference pathway through KEGG orthologs, so not all of it need apply to this organism.
Class: Pathway map

## UDP-Glc biosynthesis, Glc => UDP-Glc (module M00549, complete in this genome)
1. alpha-D-Glucose => alpha-D-Glucose 6-phosphate. ATP + alpha-D-Glucose <=> ADP + alpha-D-Glucose 6-phosphate (R01786, EC 2.7.1.2). Catalysed by glucokinase: Spiaf_1278; glucokinase: Spiaf_2818.
2. alpha-D-Glucose 6-phosphate => D-Glucose 1-phosphate. D-Glucose 1-phosphate <=> alpha-D-Glucose 6-phosphate (R00959, EC 5.4.2.2). Catalysed by phosphoglucomutase: Spiaf_0830.
3. D-Glucose 1-phosphate => UDP-glucose. UTP + D-Glucose 1-phosphate <=> Diphosphate + UDP-glucose (R00289, EC 2.7.7.9). Catalysed by UTP--glucose-1-phosphate uridylyltransferase: Spiaf_0260.

## UDP-GlcA/GalA biosynthesis, UDP-Glc => UDP-GlcA => UDP-GalA (module M00999, complete in this genome)
1. UDP-glucose => UDP-glucuronate. UDP-glucose + H2O + 2 NAD+ <=> UDP-glucuronate + 2 NADH + 2 H+ (R00286, EC 1.1.1.22). Catalysed by UDPglucose 6-dehydrogenase: Spiaf_0064.
2. UDP-glucuronate <=> UDP-D-galacturonate (R01385, EC 5.1.3.6). Catalysed by UDP-glucuronate 4-epimerase: Spiaf_0061.

## UDP-MurNAc biosynthesis, Fru-6P => UDP-MurNAc (module M00995, partly present)
1. D-Fructose 6-phosphate => D-Glucosamine 6-phosphate. L-Glutamine + D-Fructose 6-phosphate <=> L-Glutamate + D-Glucosamine 6-phosphate (R00768, EC 2.6.1.16). Catalysed by glutamine---fructose-6-phosphate transaminase (isomerizing): Spiaf_2543.
2. D-Glucosamine 6-phosphate => alpha-D-Glucosamine 1-phosphate. Reaction R02060. No gene is listed for this step.
3. alpha-D-Glucosamine 1-phosphate => N-Acetyl-alpha-D-glucosamine 1-phosphate. Reaction R05332. No gene is listed for this step.
4. N-Acetyl-alpha-D-glucosamine 1-phosphate => UDP-N-acetyl-alpha-D-glucosamine. Reaction R00416. No gene is listed for this step.
5. UDP-N-acetyl-alpha-D-glucosamine => UDP-N-acetyl-3-(1-carboxyvinyl)-D-glucosamine. Phosphoenolpyruvate + UDP-N-acetyl-alpha-D-glucosamine <=> UDP-N-acetyl-3-(1-carboxyvinyl)-D-glucosamine + Orthophosphate (R00660, EC 2.5.1.7). Catalysed by UDP-N-acetylglucosamine 1-carboxyvinyltransferase: Spiaf_2765.
6. UDP-N-acetyl-3-(1-carboxyvinyl)-D-glucosamine => UDP-N-acetylmuramate. UDP-N-acetylmuramate + NAD+ <=> UDP-N-acetyl-3-(1-carboxyvinyl)-D-glucosamine + NADH + H+ (R03191, EC 1.3.1.98). Catalysed by UDP-N-acetylmuramate dehydrogenase: Spiaf_2490. Alternatively: UDP-N-acetylmuramate + NADP+ <=> UDP-N-acetyl-3-(1-carboxyvinyl)-D-glucosamine + NADPH + H+ (R03192, EC 1.3.1.98). Catalysed by UDP-N-acetylmuramate dehydrogenase: Spiaf_2490.

## dTDP-L-Rha biosynthesis, Glc-1P => dTDP-L-Rha (module M00793, partly present)
1. D-Glucose 1-phosphate => dTDP-glucose. dTTP + D-Glucose 1-phosphate <=> Diphosphate + dTDP-glucose (R02328, EC 2.7.7.24). Catalysed by glucose-1-phosphate thymidylyltransferase: Spiaf_0031.
2. dTDP-glucose => dTDP-4-oxo-6-deoxy-D-glucose. dTDP-glucose <=> dTDP-4-oxo-6-deoxy-D-glucose + H2O (R06513, EC 4.2.1.46). Catalysed by dTDP-glucose 4,6-dehydratase: Spiaf_0030.
3. dTDP-4-oxo-6-deoxy-D-glucose => dTDP-4-dehydro-beta-L-rhamnose. Reaction R06514. No gene is listed for this step.
4. dTDP-4-dehydro-beta-L-rhamnose => dTDP-L-rhamnose. dTDP-L-rhamnose + NADP+ <=> dTDP-4-dehydro-beta-L-rhamnose + NADPH + H+ (R02777, EC 1.1.1.133). Catalysed by dTDP-4-dehydrorhamnose reductase: Spiaf_0109.

## GDP-Man biosynthesis, Fru-6P => GDP-Man (module M01000, partly present)
1. D-Fructose 6-phosphate <=> D-Mannose 6-phosphate. D-Mannose 6-phosphate <=> D-Fructose 6-phosphate (R00772, EC 5.3.1.8). Catalysed by mannose-6-phosphate isomerase: Spiaf_1179; mannose-1-phosphate guanylyltransferase / mannose-6-phosphate isomerase: Spiaf_0677.
2. D-Mannose 6-phosphate => D-Mannose 1-phosphate. Reaction R01818. No gene is listed for this step.
3. D-Mannose 1-phosphate => GDP-mannose. GTP + D-Mannose 1-phosphate <=> Diphosphate + GDP-mannose (R00885, EC 2.7.7.13). Catalysed by mannose-1-phosphate guanylyltransferase / mannose-6-phosphate isomerase: Spiaf_0677.

## Further reactions
- alpha-D-Galactose => alpha-D-Galactose 1-phosphate. ATP + alpha-D-Galactose <=> ADP + alpha-D-Galactose 1-phosphate (R01092, EC 2.7.1.6). Catalysed by galactokinase: Spiaf_1934, Spiaf_2395.
- UDP-glucose <=> UDP-alpha-D-galactose (R00291, EC 5.1.3.2). Catalysed by UDP-glucose 4-epimerase: Spiaf_2394.
- D-Glucose 1-phosphate => ADP-glucose. ATP + D-Glucose 1-phosphate <=> Diphosphate + ADP-glucose (R00948, EC 2.7.7.27). Catalysed by glucose-1-phosphate adenylyltransferase: Spiaf_0787.
- alpha-D-Glucose 6-phosphate <=> D-Fructose 6-phosphate (R13199, EC 5.3.1.9). Catalysed by glucose-6-phosphate isomerase: Spiaf_0190.
- D-Fructose => D-Fructose 6-phosphate. ATP + D-Fructose <=> ADP + D-Fructose 6-phosphate (R00760, EC 2.7.1.4). Catalysed by fructokinase: Spiaf_1483.

## Modules complete in this genome
- UDP-Glc biosynthesis, Glc => UDP-Glc (M00549)
- UDP-GlcA/GalA biosynthesis, UDP-Glc => UDP-GlcA => UDP-GalA (M00999)
